One subsystem of Path2Models BMID000000142303, a genome-scale metabolic model of Bifidobacterium animalis subsp. lactis Bi-07: 14 reactions and 9 genes.
The model assigns no subsystems; reactions are grouped by the KEGG pathway of their KEGG reaction, so a group may be only a fragment of its pathway. Arrows are two-way because the pipeline did not curate directions.

- H(+) + pyruvate + D-glyceraldehyde 3-phosphate ⇌ CO(2) + 1-deoxy-D-xylulose 5-phosphate(2-) in the intracellular. 1-Deoxy-D-xylulose-5-phosphate pyruvate-lyase (carboxylating) (EC 2.2.1.7), encoded by W91_0612.
- H(+) + NADPH + 1-deoxy-D-xylulose 5-phosphate(2-) ⇌ 2-C-methyl-D-erythritol 4-phosphate(2-) + NADP(+) in the intracellular. 1-Deoxy-D-xylulose-5-phosphate isomeroreductase (EC 1.1.1.267), encoded by W91_1282.
- H(+) + diphosphate(3-) + 4-CDP-2-C-methyl-D-erythritol(2-) ⇌ H(+) + 2-C-methyl-D-erythritol 4-phosphate(2-) + CTP(3-) in the intracellular. CTP: 2-C-Methyl-D-erythritol 4-phosphate cytidylyltransferase (EC 2.7.7.60), encoded by W91_0346.
- Dimethylallyl diphosphate + H2O + NADP(+) ⇌ H(+) + NADPH + 1-hydroxy-2-methyl-2-(E)-butenyl 4-diphosphate in the intracellular. dimethyallyl diphosphate:NADP+ oxidoreductase (EC 1.17.1.2), encoded by W91_1191.
- H(+) + 2-C-methyl-D-erythritol 2,4-cyclic diphosphate(2-) + 2 reduced ferredoxin ⇌ 2 oxidized ferredoxin + H2O + 1-hydroxy-2-methyl-2-(E)-butenyl 4-diphosphate in the intracellular. (E)-4-hydroxy-3-methylbut-2-en-1-yl-diphosphate:oxidized ferredoxin oxidoreductase (hydrating) (EC 1.17.7.1), encoded by W91_1281.
- Dimethylallyl diphosphate + H2O + NAD(+) ⇌ H(+) + NADH(2-) + 1-hydroxy-2-methyl-2-(E)-butenyl 4-diphosphate in the intracellular. R08210 (EC 1.17.1.2), encoded by W91_1191.
- H2O + NADP(+) + Isopentenyl diphosphate ⇌ H(+) + NADPH + 1-hydroxy-2-methyl-2-(E)-butenyl 4-diphosphate in the intracellular. isopentenyl-diphosphate:NAD(P)+ oxidoreductase (EC 1.17.1.2), encoded by W91_1191.
- H2O + NAD(+) + Isopentenyl diphosphate ⇌ H(+) + NADH(2-) + 1-hydroxy-2-methyl-2-(E)-butenyl 4-diphosphate in the intracellular. isopentenyl-diphosphate:NAD+ oxidoreductase (EC 1.17.1.2), encoded by W91_1191.
- H(+) + 4-CDP-2-C-methyl-D-erythritol 2-phosphate + ADP ⇌ 4-CDP-2-C-methyl-D-erythritol(2-) + ATP in the intracellular. ATP:4-(Cytidine 5'-diphospho)-2-C-methyl-D-erythritol 2-phosphotransferase (EC 2.7.1.148), encoded by W91_1648.
- 4-CDP-2-C-methyl-D-erythritol 2-phosphate ⇌ 2-C-methyl-D-erythritol 2,4-cyclic diphosphate(2-) + CMP in the intracellular. 2-Phospho-4-(cytidine 5'-diphospho)-2-C-methyl-D-erythritol CMP-lyase (cyclizing) (EC 4.6.1.12), encoded by W91_1017.
- Dimethylallyl diphosphate + Isopentenyl diphosphate ⇌ Geranyl diphosphate + diphosphate(3-) in the intracellular. GPPSYN-RXN (EC 2.5.1.1, 2.5.1.10, 2.5.1.29), encoded by W91_1131.
- Geranyl diphosphate + Isopentenyl diphosphate ⇌ diphosphate(3-) + Farnesyl diphosphate in the intracellular. Geranyl-diphosphate:isopentenyl-diphosphate geranyltrans-transferase (EC 2.5.1.1, 2.5.1.10, 2.5.1.29), encoded by W91_1131.
- Farnesyl diphosphate + 8 Isopentenyl diphosphate ⇌ 8 diphosphate(3-) + Undecaprenyl diphosphate in the intracellular. (2E,6E)-farnesyl-diphosphate:isopentenyl-diphosphate cistransferase (adding 8 isopentenyl units) (EC 2.5.1.31), encoded by W91_1278.
- Farnesyl diphosphate + Isopentenyl diphosphate ⇌ diphosphate(3-) + Geranylgeranyl diphosphate in the intracellular. trans,trans-Farnesyl-diphosphate:isopentenyl-diphosphate farnesyltranstransferase (EC 2.5.1.29), encoded by W91_1131.

Genes: W91_0612, W91_1282, W91_0346, W91_1648, W91_1017, W91_1281, W91_1191, W91_1131, W91_1278

Subsystem: Terpenoid backbone biosynthesis